Pathway: Aminoacyl-tRNA biosynthesis - Bacillus sp. 1NLA3E
KEGG pathway baci00970
Organism: Bacillus sp. 1NLA3E (Prokaryotes > Bacteria > Bacilli > Bacillus)
The steps and any description are KEGG's general ones. This genome's genes are matched to them by orthology.
Class: Genetic Information Processing > Translation

Reactions
  L-Asparaginyl-tRNA(Asn) => L-Aspartyl-tRNA(Asn). L-Asparaginyl-tRNA(Asn) + L-Glutamate + Orthophosphate + ADP <=> L-Aspartyl-tRNA(Asn) + L-Glutamine + ATP + H2O (R04212, EC 6.3.5.6). Catalysed by aspartyl-tRNA(Asn)/glutamyl-tRNA(Gln) amidotransferase subunit A: gatA (B1NLA3E_01665); aspartyl-tRNA(Asn)/glutamyl-tRNA(Gln) amidotransferase subunit B: gatB (B1NLA3E_01670); aspartyl-tRNA(Asn)/glutamyl-tRNA(Gln) amidotransferase subunit C: gatC (B1NLA3E_01660).
  L-Glutamate => L-Glutamyl-tRNA(Gln). ATP + L-Glutamate + tRNA(Gln) <=> AMP + Diphosphate + L-Glutamyl-tRNA(Gln) (R03651, EC 6.1.1.24). Catalysed by nondiscriminating glutamyl-tRNA synthetase: gltX (B1NLA3E_00420).
  Glutaminyl-tRNA => L-Glutamyl-tRNA(Gln). Glutaminyl-tRNA + L-Glutamate + Orthophosphate + ADP <=> L-Glutamyl-tRNA(Gln) + L-Glutamine + ATP + H2O (R03905, EC 6.3.5.7). Catalysed by aspartyl-tRNA(Asn)/glutamyl-tRNA(Gln) amidotransferase subunit A: gatA; aspartyl-tRNA(Asn)/glutamyl-tRNA(Gln) amidotransferase subunit B: gatB; aspartyl-tRNA(Asn)/glutamyl-tRNA(Gln) amidotransferase subunit C: gatC.
  L-Glutamate => L-Glutamyl-tRNA(Glu). tRNA(Glu) + L-Glutamate + ATP <=> L-Glutamyl-tRNA(Glu) + Diphosphate + AMP (R05578, EC 6.1.1.24). Catalysed by nondiscriminating glutamyl-tRNA synthetase: gltX.

Other genes on the map
  B1NLA3E_t22299: tRNA-Ala [K14218]
  B1NLA3E_t22305: tRNA-Ala [K14218]
  B1NLA3E_t22325: tRNA-Ala [K14218]
  B1NLA3E_t22439: tRNA-Ala [K14218]
  B1NLA3E_t22457: tRNA-Ala [K14218]
  B1NLA3E_t22321: tRNA-Arg [K14219]
  B1NLA3E_t22359: tRNA-Arg [K14219]
  B1NLA3E_t22367: tRNA-Arg [K14219]
  B1NLA3E_t22413: tRNA-Arg [K14219]
  B1NLA3E_t22443: tRNA-Arg [K14219]
  B1NLA3E_t22459: tRNA-Arg [K14219]
  B1NLA3E_t22327: tRNA-Asn [K14220]
  B1NLA3E_t22343: tRNA-Asn [K14220]
  B1NLA3E_t22369: tRNA-Asn [K14220]
  B1NLA3E_t22419: tRNA-Asn [K14220]
  B1NLA3E_t22349: tRNA-Asp [K14221]
  B1NLA3E_t22379: tRNA-Asp [K14221]
  B1NLA3E_t22429: tRNA-Asp [K14221]
  B1NLA3E_t22463: tRNA-Asp [K14221]
  B1NLA3E_t22395: tRNA-Cys [K14222]
  B1NLA3E_t22339: tRNA-Gln [K14223]
  B1NLA3E_t22351: tRNA-Gln [K14223]
  B1NLA3E_t22391: tRNA-Gln [K14223]
  B1NLA3E_t22411: tRNA-Gln [K14223]
  B1NLA3E_t22331: tRNA-Glu [K14224]
  B1NLA3E_t22347: tRNA-Glu [K14224]
  B1NLA3E_t22373: tRNA-Glu [K14224]
  B1NLA3E_t22415: tRNA-Glu [K14224]
  B1NLA3E_t22469: tRNA-Glu [K14224]
  B1NLA3E_t22317: tRNA-Gly [K14225]
  B1NLA3E_t22363: tRNA-Gly [K14225]
  B1NLA3E_t22393: tRNA-Gly [K14225]
  B1NLA3E_t22401: tRNA-Gly [K14225]
  B1NLA3E_t22407: tRNA-Gly [K14225]
  B1NLA3E_t22423: tRNA-Gly [K14225]
  B1NLA3E_t22447: tRNA-Gly [K14225]
  B1NLA3E_t22389: tRNA-His [K14226]
  B1NLA3E_t22425: tRNA-His [K14226]
  B1NLA3E_t22297: tRNA-Ile [K14227]
  B1NLA3E_t22303: tRNA-Ile [K14227]
  B1NLA3E_t22421: tRNA-Ile [K14227]
  B1NLA3E_t22315: tRNA-Leu [K14228]
  B1NLA3E_t22319: tRNA-Leu [K14228]
  B1NLA3E_t22355: tRNA-Leu [K14228]
  B1NLA3E_t22357: tRNA-Leu [K14228]
  B1NLA3E_t22397: tRNA-Leu [K14228]
  B1NLA3E_t22399: tRNA-Leu [K14228]
  B1NLA3E_t22445: tRNA-Leu [K14228]
  B1NLA3E_t22449: tRNA-Leu [K14228]
  B1NLA3E_t22313: tRNA-Lys [K14229]
  B1NLA3E_t22341: tRNA-Lys [K14229]
  B1NLA3E_t22353: tRNA-Lys [K14229]
  B1NLA3E_t22451: tRNA-Lys [K14229]
  B1NLA3E_t22471: tRNA-Lys [K14229]
  B1NLA3E_t22307: tRNA-Met [K14230]
  B1NLA3E_t22365: tRNA-Met [K14230]
  B1NLA3E_t22377: tRNA-Met [K14230]
  B1NLA3E_t22431: tRNA-Met [K14230]
  B1NLA3E_t22435: tRNA-Met [K14230]
  B1NLA3E_t22437: tRNA-Met [K14230]
  B1NLA3E_t22465: tRNA-Met [K14230]
  B1NLA3E_t22381: tRNA-Phe [K14231]
  B1NLA3E_t22427: tRNA-Phe [K14231]
  B1NLA3E_t22461: tRNA-Phe [K14231]
  B1NLA3E_t22323: tRNA-Pro [K14232]
  B1NLA3E_t22361: tRNA-Pro [K14232]
  B1NLA3E_t22441: tRNA-Pro [K14232]
  B1NLA3E_t22301: tRNA-Ser [K14233]
  B1NLA3E_t22345: tRNA-Ser [K14233]
  B1NLA3E_t22371: tRNA-Ser [K14233]
  B1NLA3E_t22409: tRNA-Ser [K14233]
  B1NLA3E_t22417: tRNA-Ser [K14233]
  B1NLA3E_t22433: tRNA-Ser [K14233]
  B1NLA3E_t22311: tRNA-Thr [K14234]
  B1NLA3E_t22329: tRNA-Thr [K14234]
  B1NLA3E_t22335: tRNA-Thr [K14234]
  B1NLA3E_t22383: tRNA-Thr [K14234]
  B1NLA3E_t22453: tRNA-Thr [K14234]
  B1NLA3E_t22387: tRNA-Trp [K14235]
  B1NLA3E_t22337: tRNA-Tyr [K14236]
  B1NLA3E_t22385: tRNA-Tyr [K14236]
  B1NLA3E_t22309: tRNA-Val [K14237]
  B1NLA3E_t22333: tRNA-Val [K14237]
  B1NLA3E_t22375: tRNA-Val [K14237]
  B1NLA3E_t22403: tRNA-Val [K14237]
  B1NLA3E_t22455: tRNA-Val [K14237]
  B1NLA3E_t22467: tRNA-Val [K14237]
